Klebsiella_variicola_Metacyc (JunGeng/Microbiota-D3): inosine-5'-phosphate biosynthesis II
Organism: Klebsiella variicola
4 reactions and 4 genes.

1. inosine monophosphate cyclohydrolase;IMP cyclohydrolase (IMPCYCLOHYDROLASE-RXN), EC 3.5.4.10
   IMP + H2O <=> 5-formamido-1-(5-phospho-D-ribosyl)-imidazole-4-carboxamide  (system)
   Genes: WP_022064764.1

2. phosphoribosylaminoimidazolecarboxamide formyltransferase;AICAR transformylase;aminoimidazole carboxamide ribonucleotide formyltransferase (AICARTRANSFORM-RXN), EC 2.1.2.3
   5-amino-1-(5-phospho-D-ribosyl)imidazole-4-carboxamide + FORMYL-THF-GLU-N <=> 5-formamido-1-(5-phospho-D-ribosyl)-imidazole-4-carboxamide + H4PteGlun  (system)
   Genes: WP_022064764.1

3. phosphoribosylaminoimidazole-succinocarboxamide synthase;phosphoribosylamidoimidazole-succinocarboxamide synthetase (SAICARSYN-RXN), EC 6.3.2.6
   ATP + L-aspartate + 5-amino-1-(5-phospho-D-ribosyl)imidazole-4-carboxylate => ADP + 5'-phosphoribosyl-4-(N-succinocarboxamide)-5-aminoimidazole + H+ + phosphate  (system)
   Genes: WP_002913801.1

4. adenylosuccinate lyase;SAICAR lyase;5'-phosphoribosyl-4-(N-succinocarboxamide)-5-aminoimidazole lyase (AICARSYN-RXN), EC 4.3.2.2
   5'-phosphoribosyl-4-(N-succinocarboxamide)-5-aminoimidazole <=> 5-amino-1-(5-phospho-D-ribosyl)imidazole-4-carboxamide + fumarate  (system)
   Genes: WP_012967652.1 or WP_040975716.1